A KEGG organism pathway
Organism: Paenibacillus sp. S02 (Prokaryotes > Bacteria > Bacilli > Paenibacillus)
Genes are placed on KEGG's reference pathway by orthology. The organism may not use every step.
Only part of this genome's gene assignments is listed here.

Interactions and regulation (reference wiring, genes placed by orthology)
nifS/iscS_1/iscS_2 activates sseB.
nifS/iscS_1/iscS_2 activates thiI.

Genes
sseB (KAI36_03722): thiosulfate/3-mercaptopyruvate sulfurtransferase [K01011; EC 2.8.1.1, 2.8.1.2]
thiI (KAI36_03566): tRNA uracil 4-sulfurtransferase [K03151; EC 2.8.1.4]
moaC (KAI36_01258): cyclic pyranopterin monophosphate synthase [K03637; EC 4.6.1.17]
moaB (KAI36_02117): molybdopterin adenylyltransferase [K03638; EC 2.7.7.75]
moaA_4 (KAI36_03696): GTP 3',8-cyclase [K03639; EC 4.1.99.22]
moaA_5 (KAI36_03798): GTP 3',8-cyclase [K03639; EC 4.1.99.22]
nifS (KAI36_02341): cysteine desulfurase [K04487; EC 2.8.1.7]
iscS_1 (KAI36_03567): cysteine desulfurase [K04487; EC 2.8.1.7]
iscS_2 (KAI36_04022): cysteine desulfurase [K04487; EC 2.8.1.7]

This pathway is Sulfur relay system - Paenibacillus sp. S02.
KEGG pathway pasz04122
Class: Genetic Information Processing > Folding, sorting and degradation

Ubiquitin and ubiquitin-like proteins (Ubls) are signalling messengers that control many cellular functions, such as cell proliferation, apoptosis, and DNA repair. It is suggested that Ub-protein modification evolved from prokaryotic sulfurtransfer systems. Molybdenum cofactor (Moco) and thiamin are sulfur-containing cofactors whose biosynthesis includes a key sulfur transfer step that uses unique sulfur carrier proteins, MoaD and ThiS. Ubiquitin, MoaD, and ThiS are all structurally related proteins whose C-termini are activated through adenylation by homologous E1-like enzymes. s2T biosynthesis may share similar chemistry with Moco and thiamin synthesis. In Saccharomyces cerevisiae, Urm1 and Uba4 function as part of a ubl protein conjugation system, though they have sequence homology to bacterial sulfur-transfer enzymes and the ability to function in sulfur transfer.
